S-adenosyl-L-methionine salvage I in an organism or community that the file does not name
Subsystem of GCA_009680455.1 (dienerlab/2026_strain_course), a genome-scale metabolic model of an organism or community that the file does not name. It holds 4 reactions and 4 genes.

- Homocysteine + 5-Methyltetrahydropteroyltri-L-glutamate => L-Methionine + Tetrahydropteroyltri-L-glutamate in the cytosol. 5-Methyltetrahydropteroyltri-L-glutamate:L-homocysteine S-methyltransferase (EC 2.1.1.14), encoded by WKRD01000010_1_68.
- H2O + ATP + L-Methionine => PPi + Phosphate + H+ + S-Adenosyl-L-methionine in the cytosol. ATP:L-methionine S-adenosyltransferase (EC 2.5.1.6), encoded by WKRD01000001_1_251 or WKRD01000009_1_113.
- 5-Methyltetrahydropteroyltri-L-glutamate + Selenohomocysteine <=> Tetrahydropteroyltri-L-glutamate + Selenomethionine in the cytosol. 5-methyltetrahydropteroyltri-L-glutamate:L-selenohomocysteine Se-methyltransferase (EC 2.1.1.14), encoded by WKRD01000002_1_246 or WKRD01000010_1_68.
- H2O + ATP + Selenomethionine => PPi + Phosphate + H+ + Se-Adenosylselenomethionine in the cytosol. ATP:L-selenomethione S-adenosyltransferase (EC 2.5.1.6), encoded by WKRD01000001_1_251 or WKRD01000009_1_113.

Genes: WKRD01000001_1_251, WKRD01000009_1_113, WKRD01000010_1_68, WKRD01000002_1_246